# Flagellar assembly - Enterobacter cloacae subsp. cloacae ATCC 13047
KEGG pathway enc02040
Organism: Enterobacter cloacae subsp. cloacae ATCC 13047 (Prokaryotes > Bacteria > Enterobacteria > Enterobacter)
Derived from the reference map by orthology, which does not show that the pathway is active here.
Class: Cellular Processes > Cell motility

[Genes]
fliE (ECL_03219): flagellar hook-basal body protein FliE [K02408]
fliE (ECL_03304): flagellar hook-basal body complex protein FliE [K02408]
fliF (ECL_03220): flagellar MS-ring protein [K02409]
fliF (ECL_03302): flagellar M-ring protein FliF [K02409]
ECL_03303: flagellar M-ring protein [K02409]
fliG (ECL_03221): flagellar motor switch protein G [K02410]
fliG (ECL_03301): flagellar motor switch protein FliG [K02410]
fliH (ECL_03222): flagellar assembly protein H [K02411]
fliH (ECL_03300): flagellar assembly protein FliH [K02411]
fliI (ECL_03223): flagellum-specific ATP synthase [K02412; EC 7.4.2.8]
fliI (ECL_03299): flagellum-specific ATP synthase [K02412; EC 7.4.2.8]
fliJ (ECL_03224): flagellar biosynthesis chaperone [K02413]
fliJ (ECL_03298): Flagellar protein FliJ [K02413]
fliK (ECL_03225): flagellar hook-length control protein [K02414]
fliK (ECL_03297): flagellar hook-length control protein [K02414]
fliL (ECL_03226): flagellar biosynthesis protein FliL [K02415]
fliL (ECL_03296): Flagellar basal body-associated protein FliL [K02415]
fliM (ECL_03227): flagellar motor switch protein FliM [K02416]
fliM (ECL_03295): Flagellar motor switch protein fliM [K02416]
fliN (ECL_03228): flagellar switch protein fliN [K02417]
fliN (ECL_03294): Flagellar motor switch protein fliN [K02417]
fliO (ECL_03229): flagellar biosynthesis protein FliO [K02418]
fliO (ECL_03293): Flagellar biosynthesis protein, FliO [K02418]
fliP (ECL_03230): flagellar biosynthesis protein FliP [K02419]
fliP (ECL_03292): Flagellar biosynthetic protein FliP [K02419]
fliQ (ECL_03231): flagellar biosynthesis protein FliQ [K02420]
fliQ (ECL_03291): Flagellar biosynthetic protein fliQ [K02420]
fliR (ECL_03232): flagellar biosynthesis protein FliR [K02421]
fliR (ECL_03289): flagellar biosynthetic protein FliR [K02421]
ECL_01420: flagellar FlhE family protein [K03516]
flhE (ECL_03311): flagellar protein FlhE [K03516]
ECL_01419: flagellar biosynthesis protein FlhA [K02400]
flhA (ECL_03310): flagellar biosynthetic protein FlhA [K02400]
ECL_01418: flagellar biosynthesis protein FlhB [K02401]
flhB (ECL_03309): flagellar biosynthetic protein FlhB [K02401]
flgA (ECL_02566): flagella basal body P-ring formation protein FlgA [K02386]
flgA (ECL_03278): Flagella basal body P-ring formation protein FlgA [K02386]
flgB (ECL_02565): flagellar basal body rod protein FlgB [K02387]
flgB (ECL_03277): Flagellar basal-body rod protein FlgB [K02387]
flgC (ECL_02564): flagellar basal body rod protein FlgC [K02388]
flgC (ECL_03276): Flagellar basal-body rod protein, FlgC [K02388]
flgD (ECL_02563): flagellar basal-body rod modification protein FlgD [K02389]
flgD (ECL_03275): Flagellar basal-body rod modification protein, FlgD [K02389]
flgE (ECL_02562): flagellar hook protein FlgE [K02390]
flgE (ECL_03274): Flagellar basal body FlaE domain protein [K02390]
flgF (ECL_02561): flagellar basal body rod protein FlgF [K02391]
flgF (ECL_03273): Flagellar basal-body rod protein FlgF [K02391]
flgG (ECL_02560): flagellar basal body rod protein FlgG [K02392]
flgG (ECL_03272): Flagellar basal-body rod protein, FlgG [K02392]
flgH (ECL_02559): lagellar L-ring protein precursor FlgH [K02393]
flgH (ECL_03271): Flagellar L-ring protein, FlgH [K02393]
flgI (ECL_02558): flagellar P-ring protein precursor FlgI [K02394]
flgI (ECL_03270): Flagellar P-ring protein 1, flgI [K02394]
flgJ (ECL_02557): flagellar rod assembly protein/muramidase FlgJ [K02395]
flgJ (ECL_03269): peptidoglycan hydrolase FlgJ (Muramidase) [K02395]
flgK (ECL_02556): flagellar hook-associated protein FlgK [K02396]
flgK (ECL_03268): flagellar hook-associated protein 1 [K02396]
flgL (ECL_02555): flagellar hook-associated protein FlgL [K02397]
flgL (ECL_03267): flagellar hook-associated protein 3 [K02397]
fliC (ECL_01357): flagellin domain-containing protein [K02406]
fliC (ECL_03284): Phase 1 flagellin [K02406]
fliD (ECL_01356): flagellar hook-associated 2 domain-containing protein [K02407]
ECL_03283: Flagellar hook-associated protein 2 (HAP2) (Filament cap protein) (Flagellar cap protein) [K02407]
fliS (ECL_01355): lagellar protein FliS [K02422]
ECL_03282: Flagellar protein FliS [K02422]
fliT (ECL_01354): flagellar protein FliT [K02423]
motA (ECL_01402): flagellar motor protein MotA [K02556]
motA (ECL_03262): chemotaxis protein MotA [K02556]
motB (ECL_01403): flagellar motor protein MotB [K02557]
motB (ECL_03261): chemotaxis protein MotB [K02557]
flgM (ECL_02567): negative regulator of flagellin synthesis FlgM [K02398]
ECL_03279: negative regulator of flagellin synthesis (anti-sigma-28 factor) [K02398]
flgN (ECL_02568): flagella synthesis protein FlgN [K02399]
flgN (ECL_03280): flagella synthesis protein FlgN [K02399]
fliY (ECL_01368): cystine transport system substrate-binding protein [K02424]
fliZ (ECL_01367): flagella biosynthesis protein FliZ [K02425]
ECL_04399: RNA polymerase sigma-70 factor [K03086]
ECL_01400: transcriptional activator FlhD [K02403]
flhD (ECL_03264): flagellar transcriptional activator FlhD [K02403]
ECL_01401: hypothetical protein [K02402]
flhC (ECL_03263): flagellar transcriptional activator FlhC [K02402]
ECL_04584: RNA polymerase sigma-54 factor [K03092]
fliA (ECL_01366): flagellar biosynthesis sigma factor [K02405]
fliA (ECL_03265): RNA polymerase sigma factor for flagellar operon FliA [K02405]
